Pathway: Microbial metabolism in diverse environments - Halobacterium salinarum R1
KEGG pathway hsl01120
Organism: Halobacterium salinarum R1 (Prokaryotes > Archaea > Methanobacteriota > Halobacterium)
The steps and any description are KEGG's general ones. This genome's genes are matched to them by orthology.
Class: Pathway map

F420 biosynthesis, archaea (module M00378, complete in this genome):
1) 5-Amino-6-(1-D-ribitylamino)uracil <=> 5-Amino-5-(4-hydroxybenzyl)-6-(D-ribitylimino)-5,6-dihydrouracil. 5-Amino-6-(1-D-ribitylamino)uracil + L-Tyrosine + S-Adenosyl-L-methionine <=> 5-Amino-5-(4-hydroxybenzyl)-6-(D-ribitylimino)-5,6-dihydrouracil + Iminoglycine + L-Methionine + 5'-Deoxyadenosine (R12161, EC 2.5.1.147). Catalysed by 5-amino-6-(D-ribitylamino)uracil---L-tyrosine 4-hydroxyphenyl transferase: cofH (OE_3723R).
2) 5-Amino-5-(4-hydroxybenzyl)-6-(D-ribitylimino)-5,6-dihydrouracil <=> 7,8-Didemethyl-8-hydroxy-5-deazariboflavin. 5-Amino-5-(4-hydroxybenzyl)-6-(D-ribitylimino)-5,6-dihydrouracil + S-Adenosyl-L-methionine <=> 7,8-Didemethyl-8-hydroxy-5-deazariboflavin + Ammonia + L-Methionine + 5'-Deoxyadenosine (R12162, EC 4.3.1.32). Catalysed by 7,8-didemethyl-8-hydroxy-5-deazariboflavin synthase: cofG (OE_3722F).
3) New starting compound: (2S)-2-Phospholactate <=> (2S)-Lactyl-2-diphospho-5'-guanosine. (2S)-2-Phospholactate + GTP <=> (2S)-Lactyl-2-diphospho-5'-guanosine + Diphosphate (R09397, EC 2.7.7.68). Catalysed by 2-phospho-L-lactate/phosphoenolpyruvate guanylyltransferase: cofC (OE_3721F).
4) (2S)-Lactyl-2-diphospho-5'-guanosine + 7,8-Didemethyl-8-hydroxy-5-deazariboflavin <=> Coenzyme F420-0. 7,8-Didemethyl-8-hydroxy-5-deazariboflavin + (2S)-Lactyl-2-diphospho-5'-guanosine <=> Coenzyme F420-0 + GMP (R09398, EC 2.7.8.28). Catalysed by LPPG:FO 2-phospho-L-lactate transferase: cofD (OE_3057F).
5) Coenzyme F420-0 <=> Coenzyme F420-1. Coenzyme F420-0 + GTP + L-Glutamate <=> Coenzyme F420-1 + GDP + Orthophosphate (R09399, EC 6.3.2.31). Catalysed by coenzyme F420-0:L-glutamate ligase / coenzyme F420-1:gamma-L-glutamate ligase: cofE (OE_4628R).
6) Coenzyme F420-1 <=> Coenzyme F420. Coenzyme F420-1 + GTP + L-Glutamate <=> Coenzyme F420 + GDP + Orthophosphate (R09400, EC 6.3.2.34). Catalysed by coenzyme F420-0:L-glutamate ligase / coenzyme F420-1:gamma-L-glutamate ligase: cofE.

CAM (Crassulacean acid metabolism), dark (module M00168, complete in this genome):
1) Phosphoenolpyruvate + CO2 <=> Oxaloacetate. Orthophosphate + Oxaloacetate <=> H2O + Phosphoenolpyruvate + CO2 (R00345, EC 4.1.1.31). Catalysed by phosphoenolpyruvate carboxylase: ppcA (OE_4169F).
2) Oxaloacetate <=> (S)-Malate. (S)-Malate + NAD+ <=> Oxaloacetate + NADH + H+ (R00342, EC 1.1.1.37). Catalysed by malate dehydrogenase: mdh (OE_4323F).

Reductive citrate cycle (Arnon-Buchanan cycle) (module M00173, partly present):
1) Acetyl-CoA <=> Pyruvate. 2 Reduced ferredoxin + Acetyl-CoA + CO2 + 2 H+ <=> 2 Oxidized ferredoxin + Pyruvate + CoA (R01196, EC 1.2.7.1, 1.2.7.11). Catalysed by pyruvate ferredoxin oxidoreductase alpha subunit: porA (OE_2623R); pyruvate ferredoxin oxidoreductase beta subunit: porB (OE_2622R); 2-oxoglutarate/2-oxoacid ferredoxin oxidoreductase subunit alpha: korA (OE_1711R); 2-oxoglutarate/2-oxoacid ferredoxin oxidoreductase subunit beta: korB (OE_1710R).
2) Pyruvate <=> Phosphoenolpyruvate. ATP + Pyruvate + H2O <=> AMP + Phosphoenolpyruvate + Orthophosphate (R00199, EC 2.7.9.2). Catalysed by pyruvate, water dikinase: ppsA (OE_1500R).
3) Phosphoenolpyruvate <=> Oxaloacetate. Reaction R00345 (ppcA), as in step 1 of module M00168.
4) Oxaloacetate <=> (S)-Malate. Reaction R00342 (mdh), as in step 2 of module M00168.
5) (S)-Malate <=> Fumarate. (S)-Malate <=> Fumarate + H2O (R01082, EC 4.2.1.2). Catalysed by fumarate hydratase, class II: fumC (OE_2935R).
6) Fumarate <=> Succinate. Quinone + Succinate <=> Hydroquinone + Fumarate (R02164, EC 1.3.5.1). Catalysed by succinate dehydrogenase flavoprotein subunit: sdhA (OE_2865R); succinate dehydrogenase iron-sulfur subunit: sdhB (OE_2866R); succinate dehydrogenase cytochrome b subunit: sdhC (OE_2868R); succinate dehydrogenase membrane anchor subunit: sdhD (OE_2867R).
7) Succinate <=> Succinyl-CoA. ATP + Succinate + CoA <=> ADP + Orthophosphate + Succinyl-CoA (R00405, EC 6.2.1.5). Catalysed by succinyl-CoA synthetase alpha subunit: sucD (OE_3196F); succinyl-CoA synthetase beta subunit: sucC (OE_3195F).
8) Succinyl-CoA <=> 2-Oxoglutarate. 2 Reduced ferredoxin + Succinyl-CoA + CO2 + 2 H+ <=> 2 Oxidized ferredoxin + 2-Oxoglutarate + CoA (R01197, EC 1.2.7.11, 1.2.7.3). Catalysed by 2-oxoglutarate/2-oxoacid ferredoxin oxidoreductase subunit alpha: korA; 2-oxoglutarate/2-oxoacid ferredoxin oxidoreductase subunit beta: korB.
9) 2-Oxoglutarate <=> Isocitrate. Isocitrate + NADP+ <=> 2-Oxoglutarate + CO2 + NADPH + H+ (R00267, EC 1.1.1.42). Catalysed by isocitrate dehydrogenase: icd (OE_3634F).
10) Isocitrate <=> cis-Aconitate. Isocitrate <=> cis-Aconitate + H2O (R01900, EC 4.2.1.3). Catalysed by aconitate hydratase: citB (OE_4613F).
11) cis-Aconitate <=> Citrate. Citrate <=> cis-Aconitate + H2O (R01325, EC 4.2.1.3). Catalysed by aconitate hydratase: citB.
12) Citrate <=> (3S)-Citryl-CoA. Reaction R01322. No gene is listed for this step.
13) (3S)-Citryl-CoA <=> Oxaloacetate + Acetyl-CoA. Reaction R00354. No gene is listed for this step.

Dicarboxylate-hydroxybutyrate cycle (module M00374, partly present):
1) Acetyl-CoA <=> Pyruvate. Reaction R01196 (porA, porB, korA, korB), as in step 1 of module M00173.
2) Pyruvate <=> Phosphoenolpyruvate. Reaction R00199 (ppsA), as in step 2 of module M00173.
3) Phosphoenolpyruvate <=> Oxaloacetate. Reaction R00345 (ppcA), as in step 1 of module M00168.
4) Oxaloacetate <=> (S)-Malate. Reaction R00342 (mdh), as in step 2 of module M00168.
5) (S)-Malate <=> Fumarate. Reaction R01082 (fumC), as in step 5 of module M00173.
6) Fumarate <=> Succinate. Reaction R02164 (sdhA, sdhB, sdhC, sdhD), as in step 6 of module M00173.
7) Succinate <=> Succinyl-CoA. Reaction R00405 (sucD, sucC), as in step 7 of module M00173.
8) Succinyl-CoA <=> Succinate semialdehyde. Reaction R09280. No gene is listed for this step.
9) Succinate semialdehyde <=> 4-Hydroxybutanoic acid. Reaction R09281. No gene is listed for this step.
10) 4-Hydroxybutanoic acid <=> 4-Hydroxybutyryl-CoA. Reaction R09279. No gene is listed for this step.
11) 4-Hydroxybutyryl-CoA <=> Crotonoyl-CoA. Reaction R10782. No gene is listed for this step.
12) Crotonoyl-CoA <=> (S)-3-Hydroxybutanoyl-CoA. (S)-3-Hydroxybutanoyl-CoA <=> Crotonoyl-CoA + H2O (R03026, EC 4.2.1.17). Catalysed by enoyl-CoA hydratase / 3-hydroxyacyl-CoA dehydrogenase: hbd2 (OE_2871F).
13) (S)-3-Hydroxybutanoyl-CoA <=> Acetoacetyl-CoA. (S)-3-Hydroxybutanoyl-CoA + NAD+ <=> Acetoacetyl-CoA + NADH + H+ (R01975, EC 1.1.1.35). Catalysed by enoyl-CoA hydratase / 3-hydroxyacyl-CoA dehydrogenase: hbd2.
14) Acetoacetyl-CoA <=> Acetyl-CoA. 2 Acetyl-CoA <=> CoA + Acetoacetyl-CoA (R00238, EC 2.3.1.16, 2.3.1.9). Catalysed by acetyl-CoA C-acetyltransferase: acaB1 (OE_2011R), acaB2 (OE_2358F); acetyl-CoA acyltransferase: acaB3 (OE_3884F).

Methylaspartate cycle (module M00740, partly present):
1) Oxaloacetate + Acetyl-CoA <=> Citrate. Citrate + CoA <=> Acetyl-CoA + H2O + Oxaloacetate (R00351, EC 2.3.3.5). Catalysed by 2-methylcitrate synthase: citZ (OE_3934R).
2) Citrate <=> cis-Aconitate. Reaction R01325 (citB), as in step 11 of module M00173.
3) cis-Aconitate <=> Isocitrate. Reaction R01900 (citB), as in step 10 of module M00173.
4) Isocitrate <=> Oxalosuccinate. Isocitrate + NADP+ <=> Oxalosuccinate + NADPH + H+ (R01899, EC 1.1.1.42). Catalysed by isocitrate dehydrogenase: icd.
5) Oxalosuccinate <=> 2-Oxoglutarate. Oxalosuccinate <=> 2-Oxoglutarate + CO2 (R00268, EC 1.1.1.42). Catalysed by isocitrate dehydrogenase: icd.
6) 2-Oxoglutarate <=> L-Glutamate. L-Glutamate + NADP+ + H2O <=> 2-Oxoglutarate + Ammonia + NADPH + H+ (R00248, EC 1.4.1.3). Catalysed by glutamate dehydrogenase (NAD(P)+): gdhA3 (OE_1270F), gdhA1 (OE_1943F), gdhA2 (OE_2728R).
7) L-Glutamate <=> L-threo-3-Methylaspartate. L-threo-3-Methylaspartate <=> L-Glutamate (R00262, EC 5.4.99.1). Catalysed by methylaspartate mutase sigma subunit: mamA (OE_4204F); methylaspartate mutase epsilon subunit: mamB (OE_4206F).
8) L-threo-3-Methylaspartate <=> Mesaconate. L-threo-3-Methylaspartate <=> Mesaconate + Ammonia (R03696, EC 4.3.1.2). Catalysed by methylaspartate ammonia-lyase: mal (OE_4207F).
9) Mesaconate <=> 2-Methylfumaryl-CoA. Reaction R10904. No gene is listed for this step.
10) 2-Methylfumaryl-CoA <=> L-erythro-3-Methylmalyl-CoA. Reaction R05076. No gene is listed for this step.
11) L-erythro-3-Methylmalyl-CoA <=> Glyoxylate. Reaction R00934. No gene is listed for this step.
12) Glyoxylate + Acetyl-CoA <=> L-Malyl-CoA. Reaction R00473. No gene is listed for this step.
13) L-Malyl-CoA <=> (S)-Malate. Reaction R10612. No gene is listed for this step.
14) (S)-Malate <=> Oxaloacetate. Reaction R00342 (mdh), as in step 2 of module M00168.

Semi-phosphorylative Entner-Doudoroff pathway, gluconate => glycerate-3P (module M00308, partly present):
1) D-Gluconic acid <=> 2-Dehydro-3-deoxy-D-gluconate. D-Gluconic acid <=> 2-Dehydro-3-deoxy-D-gluconate + H2O (R01538, EC 4.2.1.140). Catalysed by gluconate/galactonate dehydratase: gnaD (OE_1664R).
2) 2-Dehydro-3-deoxy-D-gluconate <=> 2-Dehydro-3-deoxy-6-phospho-D-gluconate. ATP + 2-Dehydro-3-deoxy-D-gluconate <=> ADP + 2-Dehydro-3-deoxy-6-phospho-D-gluconate (R01541, EC 2.7.1.45). Catalysed by 2-dehydro-3-deoxygluconokinase: kdgK (OE_1266R).
3) 2-Dehydro-3-deoxy-6-phospho-D-gluconate <=> D-Glyceraldehyde 3-phosphate + Pyruvate. Reaction R05605. No gene is listed for this step.
4) D-Glyceraldehyde 3-phosphate <=> 3-Phospho-D-glyceroyl phosphate. D-Glyceraldehyde 3-phosphate + Orthophosphate + NAD+ <=> 3-Phospho-D-glyceroyl phosphate + NADH + H+ (R01061, EC 1.2.1.59). Catalysed by glyceraldehyde-3-phosphate dehydrogenase (NAD(P)+) (phosphorylating): gap (OE_1154F). Alternatively: D-Glyceraldehyde 3-phosphate + Orthophosphate + NADP+ <=> 3-Phospho-D-glyceroyl phosphate + NADPH + H+ (R01063, EC 1.2.1.59). Catalysed by glyceraldehyde-3-phosphate dehydrogenase (NAD(P)+) (phosphorylating): gap.
5) 3-Phospho-D-glyceroyl phosphate <=> 3-Phospho-D-glycerate. ATP + 3-Phospho-D-glycerate <=> ADP + 3-Phospho-D-glyceroyl phosphate (R01512, EC 2.7.2.3). Catalysed by phosphoglycerate kinase: pgk (OE_2745R).

Ectoine biosynthesis, aspartate => ectoine (module M00033, partly present):
1) L-Aspartate <=> 4-Phospho-L-aspartate. ATP + L-Aspartate <=> ADP + 4-Phospho-L-aspartate (R00480, EC 2.7.2.4). Catalysed by aspartate kinase: lysC (OE_4333R).
2) 4-Phospho-L-aspartate <=> L-Aspartate 4-semialdehyde. L-Aspartate 4-semialdehyde + Orthophosphate + NADP+ <=> 4-Phospho-L-aspartate + NADPH + H+ (R02291, EC 1.2.1.11). Catalysed by aspartate-semialdehyde dehydrogenase: asd (OE_3063F).
3) L-Aspartate 4-semialdehyde <=> L-2,4-Diaminobutanoate. L-Glutamate + L-Aspartate 4-semialdehyde <=> 2-Oxoglutarate + L-2,4-Diaminobutanoate (R06977, EC 2.6.1.76). Catalysed by diaminobutyrate-2-oxoglutarate transaminase: dat (OE_5094F).
4) L-2,4-Diaminobutanoate <=> N(gamma)-Acetyldiaminobutyrate. Reaction R06978. No gene is listed for this step.
5) N(gamma)-Acetyldiaminobutyrate <=> Ectoine. Reaction R06979. No gene is listed for this step.

Pentose phosphate pathway, oxidative phase, glucose-6P => ribulose-5P (module M00006, partly present):
1) beta-D-Glucose 6-phosphate <=> D-Glucono-1,5-lactone 6-phosphate. beta-D-Glucose 6-phosphate + NAD+ <=> D-Glucono-1,5-lactone 6-phosphate + NADH + H+ (R10907, EC 1.1.1.388). Catalysed by NAD+ dependent glucose-6-phosphate dehydrogenase: OE_1209F.
2) D-Glucono-1,5-lactone 6-phosphate <=> 6-Phospho-D-gluconate. Reaction R02035. No gene is listed for this step.
3) 6-Phospho-D-gluconate <=> D-Ribulose 5-phosphate. 6-Phospho-D-gluconate + NADP+ <=> D-Ribulose 5-phosphate + CO2 + NADPH + H+ (R01528, EC 1.1.1.44). Catalysed by 6-phosphogluconate dehydrogenase: gndA (OE_4581F). Alternatively: 6-Phospho-D-gluconate + NAD+ <=> D-Ribulose 5-phosphate + CO2 + NADH + H+ (R10221, EC 1.1.1.343). Catalysed by 6-phosphogluconate dehydrogenase: gndA.

Further reactions:
  Acetyl-CoA <=> Malonyl-CoA. ATP + Acetyl-CoA + HCO3- <=> ADP + Orthophosphate + Malonyl-CoA (R00742, EC 6.4.1.2). Catalysed by acetyl-CoA/propionyl-CoA/long-chain acyl-CoA carboxylase, biotin carboxylase, biotin carboxyl carrier protein: pccA2 (OE_3177F); acetyl-CoA/propionyl-CoA carboxylase carboxyl transferase subunit: pccB2 (OE_3175F); acetyl-CoA/propionyl-CoA carboxylase, PccX subunit: OE_3176F.
  Propanoyl-CoA <=> (S)-Methylmalonyl-CoA. ATP + Propanoyl-CoA + HCO3- <=> ADP + Orthophosphate + (S)-Methylmalonyl-CoA (R01859, EC 6.4.1.3). Catalysed by acetyl-CoA/propionyl-CoA/long-chain acyl-CoA carboxylase, biotin carboxylase, biotin carboxyl carrier protein: pccA2; acetyl-CoA/propionyl-CoA carboxylase carboxyl transferase subunit: pccB2; acetyl-CoA/propionyl-CoA carboxylase, PccX subunit: OE_3176F.
  (S)-Methylmalonyl-CoA <=> (R)-Methylmalonyl-CoA. (R)-Methylmalonyl-CoA <=> (S)-Methylmalonyl-CoA (R02765, EC 5.1.99.1). Catalysed by methylmalonyl-CoA/ethylmalonyl-CoA epimerase: mce (OE_1718R).
  (R)-Methylmalonyl-CoA <=> Succinyl-CoA (R00833, EC 5.4.99.2). Catalysed by methylmalonyl-CoA mutase, N-terminal domain: mmcA2 (OE_1721R), mmcA1 (OE_1972F); methylmalonyl-CoA mutase, C-terminal domain: mmcB (OE_2005F).
  (2S)-Ethylmalonyl-CoA <=> (2R)-Ethylmalonyl-CoA (R09979, EC 5.1.99.1). Catalysed by methylmalonyl-CoA/ethylmalonyl-CoA epimerase: mce.
  D-Glyceraldehyde 3-phosphate <=> Glycerone phosphate (R01015, EC 5.3.1.1). Catalysed by triosephosphate isomerase (TIM): tpiA (OE_2500R).
  D-Glyceraldehyde 3-phosphate + Glycerone phosphate <=> D-Fructose 1,6-bisphosphate. D-Fructose 1,6-bisphosphate <=> Glycerone phosphate + D-Glyceraldehyde 3-phosphate (R01068, EC 4.1.2.13). Catalysed by fructose-bisphosphate aldolase, class I: fba1 (OE_2019F); fructose-bisphosphate aldolase / 2-amino-3,7-dideoxy-D-threo-hept-6-ulosonate synthase: fba2 (OE_1472F).
  D-Fructose 1,6-bisphosphate <=> D-Fructose 6-phosphate. D-Fructose 1,6-bisphosphate + H2O <=> D-Fructose 6-phosphate + Orthophosphate (R00762, EC 3.1.3.11). Catalysed by fructose-1,6-bisphosphatase I: fbp (OE_2020F).
  D-Erythrose 4-phosphate + Glycerone phosphate <=> Sedoheptulose 1,7-bisphosphate. Sedoheptulose 1,7-bisphosphate <=> Glycerone phosphate + D-Erythrose 4-phosphate (R01829, EC 4.1.2.13). Catalysed by fructose-bisphosphate aldolase, class I: fba1.
  D-Ribose 5-phosphate <=> D-Ribulose 5-phosphate (R01056, EC 5.3.1.6). Catalysed by ribose 5-phosphate isomerase A: rpiA (OE_4185F).
  5-Oxopentanoate <=> Glutarate. 5-Oxopentanoate + NAD+ + H2O <=> Glutarate + NADH + H+ (R02401, EC 1.2.1.20). Catalysed by succinate-semialdehyde dehydrogenase / glutarate-semialdehyde dehydrogenase: aldH4 (OE_2190R).
  Glutaryl-CoA <=> Crotonoyl-CoA. Glutaryl-CoA + Electron-transferring flavoprotein <=> Crotonoyl-CoA + Reduced electron-transferring flavoprotein + CO2 (R02488, EC 1.3.8.6). Catalysed by glutaryl-CoA dehydrogenase: acd6 (OE_4500R).
  Glycine <=> L-Serine. 5,10-Methylenetetrahydrofolate + Glycine + H2O <=> Tetrahydrofolate + L-Serine (R00945, EC 2.1.2.1). Catalysed by glycine hydroxymethyltransferase: glyA (OE_3036F).
  2-Phospho-D-glycerate <=> Phosphoenolpyruvate. 2-Phospho-D-glycerate <=> Phosphoenolpyruvate + H2O (R00658, EC 4.2.1.11). Catalysed by enolase 1/2/3: eno (OE_2640F).
  D-Fructose 6-phosphate <=> alpha-D-Glucose 6-phosphate. alpha-D-Glucose 6-phosphate <=> D-Fructose 6-phosphate (R13199, EC 5.3.1.9). Catalysed by glucose-6-phosphate isomerase: pgi (OE_3792F).
  alpha-D-Glucose 6-phosphate <=> beta-D-Glucose 6-phosphate (R02739, EC 5.3.1.9). Catalysed by glucose-6-phosphate isomerase: pgi.
  (3S)-3-Hydroxyadipyl-CoA <=> 3-Oxoadipyl-CoA. (3S)-3-Hydroxyadipyl-CoA + NAD+ <=> 3-Oxoadipyl-CoA + NADH + H+ (R06941, EC 1.1.1.157). Catalysed by 3-hydroxybutyryl-CoA dehydrogenase: hbd1 (OE_2015R).
  3-Oxoadipyl-CoA <=> Succinyl-CoA. Succinyl-CoA + Acetyl-CoA <=> CoA + 3-Oxoadipyl-CoA (R00829, EC 2.3.1.16). Catalysed by acetyl-CoA acyltransferase: acaB3.
  5-Formyl-5,6,7,8-tetrahydromethanopterin <=> 5,10-Methenyltetrahydromethanopterin. 5,10-Methenyltetrahydromethanopterin + H2O <=> 5-Formyl-5,6,7,8-tetrahydromethanopterin + H+ (R03464, EC 3.5.4.27). Catalysed by methenyltetrahydromethanopterin cyclohydrolase: mch (OE_3383R).
  Acetate <=> Acetyl-CoA. ATP + Acetate + CoA <=> AMP + Diphosphate + Acetyl-CoA (R00235, EC 6.2.1.1). Catalysed by acetyl-CoA synthetase: acs1 (OE_1726F), acs2 (OE_2450F).
  10-Formyltetrahydrofolate <=> 5,10-Methenyltetrahydrofolate. 5,10-Methenyltetrahydrofolate + H2O <=> 10-Formyltetrahydrofolate + H+ (R01655, EC 3.5.4.9). Catalysed by methylenetetrahydrofolate dehydrogenase (NADP+) / methenyltetrahydrofolate cyclohydrolase: folD (OE_3038F).
  5,10-Methenyltetrahydrofolate <=> 5,10-Methylenetetrahydrofolate. 5,10-Methylenetetrahydrofolate + NADP+ <=> 5,10-Methenyltetrahydrofolate + NADPH (R01220, EC 1.5.1.5). Catalysed by methylenetetrahydrofolate dehydrogenase (NADP+) / methenyltetrahydrofolate cyclohydrolase: folD.
  (2R)-3-Sulfolactate <=> 3-Sulfopyruvate. (2R)-3-Sulfolactate + NAD+ <=> 3-Sulfopyruvate + NADH + H+ (R07136, EC 1.1.1.37). Catalysed by malate dehydrogenase: mdh.
  D-Galactonate <=> 2-Dehydro-3-deoxy-D-galactonate. D-Galactonate <=> 2-Dehydro-3-deoxy-D-galactonate + H2O (R03033, EC 4.2.1.140). Catalysed by gluconate/galactonate dehydratase: gnaD.
  (S)-Malate <=> Pyruvate + CO2. (S)-Malate + NADP+ <=> Pyruvate + CO2 + NADPH + H+ (R00216, EC 1.1.1.40). Catalysed by malate dehydrogenase (oxaloacetate-decarboxylating)(NADP+): maeB (OE_3308F).
  3'-Phosphoadenylyl sulfate <=> Sulfite. Thioredoxin + 3'-Phosphoadenylyl sulfate <=> Thioredoxin disulfide + Sulfite + Adenosine 3',5'-bisphosphate (R02021, EC 1.8.4.8). Catalysed by phosphoadenosine phosphosulfate reductase: OE_1684F.
  Thiosulfate <=> Tetrathionate. 2 Thiosulfate + Decylubiquinone <=> Tetrathionate + Decylubiquinol (R07177, EC 1.8.5.2). Catalysed by thiosulfate dehydrogenase (quinone) large subunit: OE_4384R.
  Acetaldehyde <=> Acetate. Acetaldehyde + NAD+ + H2O <=> Acetate + NADH + H+ (R00710, EC 1.2.1.3). Catalysed by aldehyde dehydrogenase (NAD+): aldH2 (OE_2133R), aldH1 (OE_4529F).
  Acetate <=> Acetyl-CoA. ATP + Acetate + CoA <=> ADP + Acetyl-CoA + Orthophosphate (R00229, EC 6.2.1.13). Catalysed by acetate---CoA ligase (ADP-forming): acdA (OE_2372F).
  Ethylene glycol <=> Glycolaldehyde. Ethylene glycol + NAD+ <=> Glycolaldehyde + NADH + H+ (R01781, EC 1.1.1.-). Catalysed by glycolaldehyde reductase: gldA1 (OE_5160F).
  Succinate <=> Succinyl-CoA. Succinyl-CoA + Acetate <=> Acetyl-CoA + Succinate (R10343, EC 2.8.3.18). Catalysed by succinyl-CoA:acetate CoA-transferase: cat (OE_4211F).
  Pyruvate <=> Phosphoenolpyruvate. ATP + Pyruvate <=> ADP + Phosphoenolpyruvate (R00200, EC 2.7.1.40). Catalysed by pyruvate kinase: pykA (OE_1495R).
  Phosphoenolpyruvate <=> Enolpyruvoyl-2-diphospho-5'-guanosine. Phosphoenolpyruvate + GTP <=> Enolpyruvoyl-2-diphospho-5'-guanosine + Diphosphate (R12646, EC 2.7.7.105). Catalysed by 2-phospho-L-lactate/phosphoenolpyruvate guanylyltransferase: cofC.
  Enolpyruvoyl-2-diphospho-5'-guanosine + 7,8-Didemethyl-8-hydroxy-5-deazariboflavin <=> Dehydro coenzyme F420-0. Enolpyruvoyl-2-diphospho-5'-guanosine + 7,8-Didemethyl-8-hydroxy-5-deazariboflavin <=> GMP + Dehydro coenzyme F420-0 (R12648, EC 2.7.8.28). Catalysed by LPPG:FO 2-phospho-L-lactate transferase: cofD.
  Pyruvate <=> Acetyl-CoA. Pyruvate + CoA + NAD+ <=> Acetyl-CoA + CO2 + NADH + H+ (R00209, EC 1.2.1.104). Catalysed by pyruvate dehydrogenase E1 component subunit alpha: oxdhA2 (OE_3712R), oxdhA1 (OE_4113F); pyruvate dehydrogenase E1 component subunit beta: oxdhB (OE_4114F); dihydrolipoyl dehydrogenase: lpdA (OE_4116F); pyruvate dehydrogenase E2 component (dihydrolipoyllysine-residue acetyltransferase): dsa (OE_4115F).
  Succinate semialdehyde <=> Succinate. Succinate semialdehyde + NAD+ + H2O <=> Succinate + NADH + H+ (R00713, EC 1.2.1.16). Catalysed by succinate-semialdehyde dehydrogenase / glutarate-semialdehyde dehydrogenase: aldH4.
  Succinate semialdehyde <=> Succinate. Succinate semialdehyde + NADP+ + H2O <=> Succinate + NADPH + H+ (R00714, EC 1.2.1.16, 1.2.1.79). Catalysed by succinate-semialdehyde dehydrogenase / glutarate-semialdehyde dehydrogenase: aldH4.
  (S)-3-Hydroxybutanoyl-CoA <=> Acetoacetyl-CoA. (S)-3-Hydroxybutanoyl-CoA + NADP+ <=> Acetoacetyl-CoA + NADPH + H+ (R01976, EC 1.1.1.157). Catalysed by 3-hydroxybutyryl-CoA dehydrogenase: hbd1.
  L-Glutamate <=> 2-Oxoglutarate. L-Glutamate + NAD+ + H2O <=> 2-Oxoglutarate + Ammonia + NADH + H+ (R00243, EC 1.4.1.3). Catalysed by glutamate dehydrogenase (NAD(P)+): gdhA3, gdhA1, gdhA2.
  2-Oxoglutarate <=> Succinyl-CoA. 2-Oxoglutarate + CoA + NAD+ <=> Succinyl-CoA + CO2 + NADH + H+ (R08549, EC 1.2.1.105). Catalysed by dihydrolipoyl dehydrogenase: lpdA.
  4-Aminobutanoate <=> Succinate semialdehyde. 4-Aminobutanoate + 2-Oxoglutarate <=> Succinate semialdehyde + L-Glutamate (R01648, EC 2.6.1.19). Catalysed by 4-aminobutyrate aminotransferase: OE_3168R.
  L-Glutamate <=> L-Glutamyl-tRNA(Glu). tRNA(Glu) + L-Glutamate + ATP <=> L-Glutamyl-tRNA(Glu) + Diphosphate + AMP (R05578, EC 6.1.1.17). Catalysed by glutamyl-tRNA synthetase: gltS (OE_2652F).
  L-Glutamyl-tRNA(Glu) <=> (S)-4-Amino-5-oxopentanoate. L-Glutamyl-tRNA(Glu) + NADPH + H+ <=> (S)-4-Amino-5-oxopentanoate + tRNA(Glu) + NADP+ (R04109, EC 1.2.1.70). Catalysed by glutamyl-tRNA reductase: hemA (OE_3496R).
  (S)-4-Amino-5-oxopentanoate <=> 5-Aminolevulinate. 5-Aminolevulinate <=> (S)-4-Amino-5-oxopentanoate (R02272, EC 5.4.3.8). Catalysed by glutamate-1-semialdehyde 2,1-aminomutase: hemL (OE_4268F).
  5-Aminolevulinate <=> Porphobilinogen. 2 5-Aminolevulinate <=> Porphobilinogen + 2 H2O (R00036, EC 4.2.1.24). Catalysed by porphobilinogen synthase: hemB (OE_4262F).
  Porphobilinogen <=> Hydroxymethylbilane. 4 Porphobilinogen + H2O <=> Hydroxymethylbilane + 4 Ammonia (R00084, EC 2.5.1.61). Catalysed by hydroxymethylbilane synthase: hemC (OE_4276F).
  Hydroxymethylbilane <=> Uroporphyrinogen III. Hydroxymethylbilane <=> Uroporphyrinogen III + H2O (R03165, EC 4.2.1.75). Catalysed by uroporphyrinogen-III synthase: hemD (OE_4281F).
  Uroporphyrinogen III <=> Precorrin 2. 2 S-Adenosyl-L-methionine + Uroporphyrinogen III <=> 2 S-Adenosyl-L-homocysteine + Precorrin 2 (R03194, EC 2.1.1.107). Catalysed by uroporphyrin-III C-methyltransferase: sirA (OE_4277F).
  3-Phospho-D-glycerate <=> 3-Phosphonooxypyruvate. 3-Phospho-D-glycerate + NAD+ <=> 3-Phosphonooxypyruvate + NADH + H+ (R01513, EC 1.1.1.95). Catalysed by D-3-phosphoglycerate dehydrogenase / 2-oxoglutarate reductase: serA1 (OE_4408F).
  D-Glyceraldehyde 3-phosphate <=> 3-Phospho-D-glycerate. D-Glyceraldehyde 3-phosphate + NADP+ + H2O <=> 3-Phospho-D-glycerate + NADPH + H+ (R01058, EC 1.2.1.90). Catalysed by glyceraldehyde-3-phosphate dehydrogenase [NAD(P)+]: aldH3 (OE_2367F).
  D-Glyceraldehyde 3-phosphate <=> 3-Phospho-D-glycerate. D-Glyceraldehyde 3-phosphate + NAD+ + H2O <=> 3-Phospho-D-glycerate + NADH + H+ (R10860, EC 1.2.1.90). Catalysed by glyceraldehyde-3-phosphate dehydrogenase [NAD(P)+]: aldH3.
  D-Ribose 5-phosphate <=> 5-Phospho-alpha-D-ribose 1-diphosphate. ATP + D-Ribose 5-phosphate <=> AMP + 5-Phospho-alpha-D-ribose 1-diphosphate (R01049, EC 2.7.6.1). Catalysed by ribose-phosphate pyrophosphokinase: prsA (OE_4085R).
  L-Serine <=> O-Acetyl-L-serine. L-Serine + Acetyl-CoA <=> O-Acetyl-L-serine + CoA (R00586, EC 2.3.1.30). Catalysed by serine O-acetyltransferase: cysE (OE_3122F).
  Hydrogen sulfide + O-Acetyl-L-serine <=> Acetate + L-Cysteine. O-Acetyl-L-serine + Hydrogen sulfide <=> L-Cysteine + Acetate (R00897, EC 2.5.1.47). Catalysed by cysteine synthase: cysK1 (OE_1916F), cysK2 (OE_2860R).
  L-Serine <=> 5,10-Methylenetetrahydromethanopterin. L-Serine + 5,6,7,8-Tetrahydromethanopterin <=> 5,10-Methylenetetrahydromethanopterin + Glycine + H2O (R09099, EC 2.1.2.1). Catalysed by glycine hydroxymethyltransferase: glyA.
  2-Phospho-D-glycerate <=> 3-Phospho-D-glycerate (R01518, EC 5.4.2.12). Catalysed by 2,3-bisphosphoglycerate-independent phosphoglycerate mutase: gpmI (OE_3653R).
  alpha-D-Glucose 6-phosphate <=> beta-D-Fructose 6-phosphate (R02740, EC 5.3.1.9). Catalysed by glucose-6-phosphate isomerase: pgi.
  L-2,4-Diaminobutanoate <=> 1,3-Diaminopropane. L-2,4-Diaminobutanoate <=> 1,3-Diaminopropane + CO2 (R07650, EC 4.1.1.86). Catalysed by L-2,4-diaminobutyrate decarboxylase: bdb (OE_5095F).
  3-Oxopimeloyl-CoA <=> Glutaryl-CoA. 3-Oxopimeloyl-CoA + CoA <=> Glutaryl-CoA + Acetyl-CoA (R05586, EC 2.3.1.16). Catalysed by acetyl-CoA acyltransferase: acaB3.
  Ammonia <=> L-Glutamine. ATP + L-Glutamate + Ammonia <=> ADP + Orthophosphate + L-Glutamine (R00253, EC 6.3.1.2). Catalysed by glutamine synthetase: glnA (OE_3922R).
  Dimethyl sulfide <=> Dimethyl sulfoxide. Dimethyl sulfide + Menaquinone + H2O <=> Dimethyl sulfoxide + Menaquinol (R09501, EC 1.8.5.3). Catalysed by dimethyl sulfoxide reductase iron-sulfur subunit: dmsB (OE_2225F); dimethyl sulfoxide reductase membrane subunit: dmsC (OE_2227F); anaerobic dimethyl sulfoxide reductase subunit A: dmsA (OE_2223F).
  Thiosulfate <=> Sulfite. Thiosulfate + Cyanide ion <=> Sulfite + Thiocyanate (R01931, EC 2.8.1.1). Catalysed by thiosulfate/3-mercaptopyruvate sulfurtransferase: tssA1 (OE_4355R), tssA2 (OE_4356F).
  Carbamoyl phosphate <=> Ammonia + CO2. ATP + Ammonia + HCO3- <=> ADP + Carbamoyl phosphate + H2O (R00150, EC 2.7.2.2). Catalysed by carbamate kinase: arcC (OE_5206R).
  UDP-glucose <=> UDP-glucuronate. UDP-glucose + H2O + 2 NAD+ <=> UDP-glucuronate + 2 NADH + 2 H+ (R00286, EC 1.1.1.22). Catalysed by UDPglucose 6-dehydrogenase: aglM2 (OE_1077R), aglM1 (OE_2524R).
  O-Phospho-L-serine <=> L-Serine. O-Phospho-L-serine + H2O <=> L-Serine + Orthophosphate (R00582, EC 3.1.3.3). Catalysed by phosphoserine phosphatase: serB (OE_4405R).
  D-Fructose 1-phosphate <=> Glycerone phosphate. D-Fructose 1-phosphate <=> Glycerone phosphate + D-Glyceraldehyde (R02568, EC 4.1.2.13). Catalysed by fructose-bisphosphate aldolase, class I: fba1; fructose-bisphosphate aldolase / 2-amino-3,7-dideoxy-D-threo-hept-6-ulosonate synthase: fba2.
  beta-D-Glucose <=> beta-D-Glucose 6-phosphate. ATP + beta-D-Glucose <=> ADP + beta-D-Glucose 6-phosphate (R01600, EC 2.7.1.2). Catalysed by glucokinase: glcK (OE_4691R).
  alpha-D-Glucose <=> alpha-D-Glucose 6-phosphate. ATP + alpha-D-Glucose <=> ADP + alpha-D-Glucose 6-phosphate (R01786, EC 2.7.1.2). Catalysed by glucokinase: glcK.
  D-Glucose 1-phosphate <=> alpha-D-Glucose 6-phosphate (R00959, EC 5.4.2.2). Catalysed by phosphomannomutase / phosphoglucomutase: pmm1 (OE_4094F).
  L-Homoserine <=> O-Phospho-L-homoserine. ATP + L-Homoserine <=> ADP + O-Phospho-L-homoserine (R01771, EC 2.7.1.39). Catalysed by homoserine kinase: thrB (OE_3531R).
  O-Phospho-L-homoserine <=> L-Threonine. O-Phospho-L-homoserine + H2O <=> L-Threonine + Orthophosphate (R01466, EC 4.2.3.1). Catalysed by threonine synthase: thrC2 (OE_1807R), thrC3 (OE_3941F), thrC1 (OE_4412R).
  L-Threonine <=> Glycine. L-Threonine <=> Glycine + Acetaldehyde (R00751, EC 4.1.2.48). Catalysed by threonine aldolase: ltaE (OE_4436R).
  L-Homoserine <=> L-Aspartate 4-semialdehyde. L-Homoserine + NAD+ <=> L-Aspartate 4-semialdehyde + NADH + H+ (R01773, EC 1.1.1.3). Catalysed by homoserine dehydrogenase: hom (OE_4722R).
  L-Homoserine <=> L-Aspartate 4-semialdehyde. L-Homoserine + NADP+ <=> L-Aspartate 4-semialdehyde + NADPH + H+ (R01775, EC 1.1.1.3). Catalysed by homoserine dehydrogenase: hom.
  L-Homoserine <=> O-Succinyl-L-homoserine. Succinyl-CoA + L-Homoserine <=> CoA + O-Succinyl-L-homoserine (R01777, EC 2.3.1.46). Catalysed by homoserine O-acetyltransferase/O-succinyltransferase: metX (OE_4397F).
  7-Methyl-3-oxo-6-octenoyl-CoA <=> 5-Methylhex-4-enoyl-CoA + Acetyl-CoA. 7-Methyl-3-oxo-6-octenoyl-CoA + CoA <=> 5-Methylhex-4-enoyl-CoA + Acetyl-CoA (R08091, EC 2.3.1.16). Catalysed by acetyl-CoA acyltransferase: acaB3.
  5-Methyl-3-oxo-4-hexenoyl-CoA <=> 3-Methylcrotonyl-CoA. 5-Methyl-3-oxo-4-hexenoyl-CoA + CoA <=> 3-Methylcrotonyl-CoA + Acetyl-CoA (R08095, EC 2.3.1.16). Catalysed by acetyl-CoA acyltransferase: acaB3.
  Chloroacetaldehyde <=> Chloroacetic acid. Chloroacetaldehyde + NAD+ + H2O <=> Chloroacetic acid + NADH + H+ (R05286, EC 1.2.1.3). Catalysed by aldehyde dehydrogenase (NAD+): aldH2, aldH1.
  trans-3-Chloroallyl aldehyde <=> trans-3-Chloroacrylic acid. trans-3-Chloroallyl aldehyde + H2O <=> trans-3-Chloroacrylic acid + 2 H+ (R05237, EC 1.2.1.3). Catalysed by aldehyde dehydrogenase (NAD+): aldH2, aldH1.
  cis-3-Chloroallyl aldehyde <=> cis-3-Chloroacrylic acid. cis-3-Chloroallyl aldehyde + H2O <=> cis-3-Chloroacrylic acid + 2 H+ (R05238, EC 1.2.1.3). Catalysed by aldehyde dehydrogenase (NAD+): aldH2, aldH1.
  Benzoylacetyl-CoA <=> Benzoyl-CoA. Benzoylacetyl-CoA + CoA <=> Benzoyl-CoA + Acetyl-CoA (R05506, EC 2.3.1.16). Catalysed by acetyl-CoA acyltransferase: acaB3.
  Lactoyl-CoA <=> (S)-Lactate. Lactoyl-CoA + Acetate <=> (S)-Lactate + Acetyl-CoA (R05508, EC 2.8.3.1). Catalysed by propionate CoA-transferase: OE_5189F.
  2,4-Diamino-6-nitrotoluene <=> 2,4-Diamino-6-hydroxylaminotoluene (R08034, EC 1.2.7.1). Catalysed by pyruvate ferredoxin oxidoreductase alpha subunit: porA; pyruvate ferredoxin oxidoreductase beta subunit: porB.
  3,24-Dioxocholest-4-en-26-oyl-CoA <=> 3-Oxochol-4-en-24-oyl-CoA. 3,24-Dioxocholest-4-en-26-oyl-CoA + CoA <=> 3-Oxochol-4-en-24-oyl-CoA + Propanoyl-CoA (R13467, EC 2.3.1.16). Catalysed by acetyl-CoA acyltransferase: acaB3.
  3,22-Dioxochol-4-en-24-oyl-CoA <=> 3-Oxopregnene-20-carboxyl-CoA. 3,22-Dioxochol-4-en-24-oyl-CoA + CoA <=> 3-Oxopregnene-20-carboxyl-CoA + Acetyl-CoA (R13471, EC 2.3.1.16). Catalysed by acetyl-CoA acyltransferase: acaB3.
  3-[(3aS,4S,5R,7aS)-5-Hydroxy-7a-methyl-1-oxooctahydro-1H-inden-4-yl]-3-oxopropanoyl-CoA <=> (3aS,4S,5R,7aS)-5-Hydroxy-7a-methyl-1-oxooctahydro-1H-indene-4-carboxyl-CoA + Acetyl-CoA. 3-[(3aS,4S,5R,7aS)-5-Hydroxy-7a-methyl-1-oxooctahydro-1H-inden-4-yl]-3-oxopropanoyl-CoA + CoA <=> (3aS,4S,5R,7aS)-5-Hydroxy-7a-methyl-1-oxooctahydro-1H-indene-4-carboxyl-CoA + Acetyl-CoA (R13479, EC 2.3.1.16). Catalysed by acetyl-CoA acyltransferase: acaB3.
  9-Carboxy-6-methyl-3,7-dioxononanoyl-CoA <=> 7-Carboxy-4-methyl-5-oxoheptanoyl-CoA. 9-Carboxy-6-methyl-3,7-dioxononanoyl-CoA + CoA <=> 7-Carboxy-4-methyl-5-oxoheptanoyl-CoA + Acetyl-CoA (R13483, EC 2.3.1.16). Catalysed by acetyl-CoA acyltransferase: acaB3.

Other genes on the map:
  gdh (OE_1669F): glucose 1-dehydrogenase [K22969; EC 1.1.1.47]

Modules complete in this genome:
  F420 biosynthesis, archaea (M00378)
  CAM (Crassulacean acid metabolism), dark (M00168)
